Histidine metabolism - Lysinibacillus sp. CD3-6
KEGG pathway lyc00340
Organism: Lysinibacillus sp. CD3-6 (Prokaryotes > Bacteria > Bacilli > Lysinibacillus)
The steps and any description are KEGG's general ones. This genome's genes are matched to them by orthology.
Class: Metabolism > Amino acid metabolism

[Histidine biosynthesis, PRPP => histidine (module M00026, complete in this genome)]
1) 5-Phospho-alpha-D-ribose 1-diphosphate <=> 1-(5-Phospho-D-ribosyl)-ATP. 1-(5-Phospho-D-ribosyl)-ATP + Diphosphate <=> ATP + 5-Phospho-alpha-D-ribose 1-diphosphate (R01071, EC 2.4.2.17). Catalysed by ATP phosphoribosyltransferase: hisG (FH508_0019990); ATP phosphoribosyltransferase regulatory subunit: FH508_0019995.
2) 1-(5-Phospho-D-ribosyl)-ATP => Phosphoribosyl-AMP. 1-(5-Phospho-D-ribosyl)-ATP + H2O <=> Phosphoribosyl-AMP + Diphosphate (R04035, EC 3.6.1.31). Catalysed by phosphoribosyl-AMP cyclohydrolase / phosphoribosyl-ATP pyrophosphohydrolase: hisIE (FH508_0019965).
3) Phosphoribosyl-AMP => 5-(5-Phospho-D-ribosylaminoformimino)-1-(5-phosphoribosyl)-imidazole-4-carboxamide. Phosphoribosyl-AMP + H2O <=> 5-(5-Phospho-D-ribosylaminoformimino)-1-(5-phosphoribosyl)-imidazole-4-carboxamide (R04037, EC 3.5.4.19). Catalysed by phosphoribosyl-AMP cyclohydrolase / phosphoribosyl-ATP pyrophosphohydrolase: hisIE.
4) 5-(5-Phospho-D-ribosylaminoformimino)-1-(5-phosphoribosyl)-imidazole-4-carboxamide <=> N-(5'-Phospho-D-1'-ribulosylformimino)-5-amino-1-(5''-phospho-D-ribosyl)-4-imidazolecarboxamide (R04640, EC 5.3.1.16). Catalysed by phosphoribosylformimino-5-aminoimidazole carboxamide ribotide isomerase: hisA (FH508_0016480).
5) N-(5'-Phospho-D-1'-ribulosylformimino)-5-amino-1-(5''-phospho-D-ribosyl)-4-imidazolecarboxamide => D-erythro-1-(Imidazol-4-yl)glycerol 3-phosphate. N-(5'-Phospho-D-1'-ribulosylformimino)-5-amino-1-(5''-phospho-D-ribosyl)-4-imidazolecarboxamide + L-Glutamine <=> D-erythro-1-(Imidazol-4-yl)glycerol 3-phosphate + 1-(5'-Phosphoribosyl)-5-amino-4-imidazolecarboxamide + L-Glutamate (R04558, EC 4.3.2.10). Catalysed by imidazole glycerol-phosphate synthase subunit HisF: hisF (FH508_0019970); imidazole glycerol-phosphate synthase subunit HisH: hisH (FH508_0019975).
6) D-erythro-1-(Imidazol-4-yl)glycerol 3-phosphate => 3-(Imidazol-4-yl)-2-oxopropyl phosphate. D-erythro-1-(Imidazol-4-yl)glycerol 3-phosphate <=> 3-(Imidazol-4-yl)-2-oxopropyl phosphate + H2O (R03457, EC 4.2.1.19). Catalysed by imidazoleglycerol-phosphate dehydratase: hisB (FH508_0019980).
7) 3-(Imidazol-4-yl)-2-oxopropyl phosphate <=> L-Histidinol phosphate. L-Histidinol phosphate + 2-Oxoglutarate <=> 3-(Imidazol-4-yl)-2-oxopropyl phosphate + L-Glutamate (R03243, EC 2.6.1.9). Catalysed by histidinol-phosphate aminotransferase: hisC (FH508_0007925).
8) L-Histidinol phosphate => L-Histidinol. L-Histidinol phosphate + H2O <=> L-Histidinol + Orthophosphate (R03013, EC 3.1.3.15). Catalysed by histidinol-phosphatase (PHP family): FH508_0005985, hisJ (FH508_0018120).
9) L-Histidinol => L-Histidinal. L-Histidinol + NAD+ <=> L-Histidinal + NADH + H+ (R03012, EC 1.1.1.23). Catalysed by histidinol dehydrogenase: hisD (FH508_0019985).
10) L-Histidinal => L-Histidine. L-Histidinal + H2O + NAD+ <=> L-Histidine + NADH + H+ (R01163, EC 1.1.1.23). Catalysed by histidinol dehydrogenase: hisD.

[Histidine degradation, histidine => N-formiminoglutamate => glutamate (module M00045, complete in this genome)]
1) L-Histidine => Urocanate. L-Histidine <=> Urocanate + Ammonia (R01168, EC 4.3.1.3). Catalysed by histidine ammonia-lyase: hutH (FH508_0001050), hutH (FH508_0016130).
2) Urocanate => 4-Imidazolone-5-propanoate. 4-Imidazolone-5-propanoate <=> Urocanate + H2O (R02914, EC 4.2.1.49). Catalysed by urocanate hydratase: FH508_0001055, FH508_0016165.
3) 4-Imidazolone-5-propanoate => N-Formimino-L-glutamate. 4-Imidazolone-5-propanoate + H2O <=> N-Formimino-L-glutamate (R02288, EC 3.5.2.7). Catalysed by imidazolonepropionase: hutI (FH508_0001060), hutI (FH508_0016155), hutI (FH508_0019365).
4) N-Formimino-L-glutamate => N-Formyl-L-glutamate. Reaction R02286. No gene is listed for this step.
5) N-Formyl-L-glutamate => L-Glutamate. Reaction R00525. No gene is listed for this step.
Alternative to steps 4-5: N-Formimino-L-glutamate => L-Glutamate. N-Formimino-L-glutamate + H2O <=> L-Glutamate + Formamide (R02285, EC 3.5.3.8). Catalysed by formiminoglutamase: hutG (FH508_0010740).

[Further reactions]
Imidazole-4-acetaldehyde => Imidazole-4-acetate. Imidazole-4-acetaldehyde + NAD+ + H2O <=> Imidazole-4-acetate + NADH + H+ (R04065, EC 1.2.1.3). Catalysed by aldehyde dehydrogenase (NAD+): FH508_0003850, FH508_0009475.

[Modules complete in this genome]
Histidine biosynthesis, PRPP => histidine (M00026)
Histidine degradation, histidine => N-formiminoglutamate => glutamate (M00045)
